Casini2022 - Methanothermobacter thermautotrophicus Z-245 (zoey-rw/soil_microbe_GEMs): Lipid Biosynthesis
Organism: Methanothermobacter thermautotrophicus
4 reactions and 4 genes.

1. Geranylgeranylglycerly diphosphate (GGGP) synthase (GGGPS), EC 2.5.1.41
   geranylgeranyl diphosphate + glycerol 1-phosphate, Glycerol-3-phosphate => Diphosphate + 3-(O-geranylgeranyl)-sn-glycerol 1-phosphate, (S)-3-O-geranylgeranylglyceryl phosphate + Intracellular proton, H+_c  (cytosol)
   Genes: ISG36_RS02645

2. di-0-Geranylgeranylglycerly diphosphate (DGGGP) synthase (DGGGPS), EC 2.5.1.42
   geranylgeranyl diphosphate + 3-(O-geranylgeranyl)-sn-glycerol 1-phosphate, (S)-3-O-geranylgeranylglyceryl phosphate => Diphosphate + Digeranylgeranylglyceryl phosphate, 2,3-bis-O-(geranylgeranyl)-sn-glycerol 1-phosphate + Intracellular proton, H+_c  (cytosol)
   Genes: ISG36_RS05345

3. CarS: CDP archeol synthase (unsaturated) (CDGGGS), EC 2.7.7.67
   Cytidine triphosphate + Digeranylgeranylglyceryl phosphate, 2,3-bis-O-(geranylgeranyl)-sn-glycerol 1-phosphate <=> Diphosphate + unsaturated CDP-2,3-digeranylgeranyl-sn-glycerol, CDP-archaeol, unsaturated and phosphorylated CDP-archaeol  (cytosol)
   Genes: ISG36_RS04045

4. Geranylgeranyl diphosphate reductase (GGDPR), EC 1.3.1.83
   3 Intracellular proton, H+_c + 3 NADPH + geranylgeranyl diphosphate => 3 NADP+, coenzyme II + phytyl diphosphate, phytyl pyrophosphate, phytyl-PP  (cytosol)
   Genes: ISG36_RS03510

Genes: ISG36_RS02645, ISG36_RS05345, ISG36_RS04045, ISG36_RS03510